alpha-Linolenic acid metabolism in Shigella flexneri 2a str. 301
Subsystem of Shigella_1 (cgj-tang/MAMBO_MCMC_run), a genome-scale metabolic model of Shigella flexneri 2a str. 301. It holds 3 reactions and 2 genes.
The model file names no subsystems; reactions are grouped by the subsystem or pathway that their identifiers have in BiGG, VMH, KEGG or MetaCyc, so a group may be only a fragment of its pathway.

reaction | equation | compartment | EC | gene rule | PMID
rxn07680 | NAD + 3-Hydroxy-OPC8-CoA <-> NADH + H+ + 3-Oxo-OPC8-CoA | cytosol_0 | 1.1.1.211, 1.1.1.35 | (fig|198214.7.peg.2889) or (fig|198214.7.peg.4622) | -
rxn07688 | NAD + 3-Hydroxy-OPC4-CoA <-> NADH + H+ + 3-Oxo-OPC4-CoA | cytosol_0 | 1.1.1.211, 1.1.1.35 | (fig|198214.7.peg.2889) or (fig|198214.7.peg.4622) | -
rxn07684 | NAD + 3-Hydroxy-OPC6-CoA <-> NADH + H+ + 3-Oxo-OPC6-CoA | cytosol_0 | 1.1.1.211, 1.1.1.35 | (fig|198214.7.peg.4622) or (fig|198214.7.peg.2889) | -